Valine Biosynthesis (PW405517)

Organism: Silanimonas lenta DSM 16282
Category: Metabolic
Propagated by homology from PW000812

Description:
The pathway of valine biosynthesis starts with pyruvic acid interacting with a hydrogen ion through a acetolactate synthase / acetohydroxybutanoate synthase or a acetohydroxybutanoate synthase / acetolactate synthase resulting in the release of carbon dioxide and (S)-2-acetolactate. The latter compound then interacts with a hydrogen ion through an NADPH driven acetohydroxy acid isomeroreductase resulting in the release of a NADP and an (R) 2,3-dihydroxy-3-methylvalerate. The latter compound is then dehydrated by a dihydroxy acid dehydratase resulting in the release of water and isovaleric acid. Isovaleric acid interacts with an L-glutamic acid through a Valine Transaminase resulting in a oxoglutaric acid and an L-valine. L-valine is then transported into the periplasmic space through a L-valine efflux transporter.